Pyruvate metabolism in Streptococcus pneumoniae gamPNI0373
Subsystem of AGORA2 Streptococcus pneumoniae gamPNI0373, a genome-scale metabolic model of Streptococcus pneumoniae gamPNI0373, version 2.01. It holds 15 reactions and 19 genes.

reaction | equation | compartment | EC | gene rule | PMID
acetaldehyde dehydrogenase (acetylating) | Acetaldehyde + CoA + NAD+ <-> Acetyl-CoA + H+ + NADH | cytosol | 1.2.1.10 | HMPREF1038_RS09925 | -
Acetyl-CoA:carbon-dioxide ligase (ADP-forming) | Acetyl-CoA + Carboxybiotin-carboxyl-carrier protein -> Holocarboxylase (biotin covalent bound to Lys residue of apoC) + Malonyl-CoA | cytosol | 6.4.1.2 | HMPREF1038_RS02325 and HMPREF1038_RS02320 | -
phosphotransacetylase | Acetyl-CoA + phosphate <-> Acetyl phosphate + CoA | cytosol | 2.3.1.8 | HMPREF1038_RS05325 | -
acetate kinase | Acetate + ATP <-> Acetyl phosphate + ADP | cytosol | 2.7.2.1 | HMPREF1038_RS10010 | -
alcohol dehydrogenase (glycerol) | D-Glyceraldehyde + H+ + NADH <-> Glycerol + NAD+ | cytosol | 1.1.1.1 | HMPREF1038_RS01680 or HMPREF1038_RS09925 or HMPREF1038_RS08945 | -
Lactaldehyde Dehydrogenase | H2O + (S)-lactaldehyde + NAD+ -> 2 H+ + L-lactate + NADH | cytosol | 1.2.1.22 | HMPREF1038_RS10650 | -
L-Lactate dehydrogenase, irreversible | 2 Ferricytochrome c + L-lactate -> 2 Ferrocytochrome C + 2 H+ + Pyruvate | cytosol | - | HMPREF1038_RS06025 | -
pyruvate formate lyase | CoA + Pyruvate -> Acetyl-CoA + Formate | cytosol | 2.3.1.54 | (HMPREF1038_RS01510 or HMPREF1038_RS02475) or (HMPREF1038_RS01480 or HMPREF1038_RS09600) | -
pyruvate oxidase | H+ + O2 + phosphate + Pyruvate -> Acetyl phosphate + CO2 + Hydrogen peroxide | cytosol | 1.2.3.3 | HMPREF1038_RS03665 | -
L-Lactate dehydrogenase (ubiquinone) | L-lactate + Ubiquinone-8 -> Pyruvate + Ubiquinol-8 | cytosol | 1.1.2.3 | HMPREF1038_RS06025 | -
L-Lactate dehydrogenase (menaquinone) | L-lactate + Menaquinone 8 -> Menaquinol 8 + Pyruvate | cytosol | 1.1.2.3 | HMPREF1038_RS06025 | -
phosphoenolpyruvate carboxylase, reversible | H+ + Oxaloacetate + phosphate <-> CO2 + H2O + Phosphoenolpyruvate | cytosol | 4.1.1.31 | HMPREF1038_RS05485 | -
Dihydroxyacetone phosphotransferase | glycerone + Phosphoenolpyruvate -> Dihydroxyacetone phosphate + Pyruvate | cytosol | 2.7.1.121 | (HMPREF1038_RS05050 or HMPREF1038_RS11635) or (HMPREF1038_RS05050 or HMPREF1038_RS11635) | -
Hydroxyacylglutathione Hydrolase | H2O + (R)-S-lactoylglutathionate(1-) -> Reduced glutathione + H+ + D-lactate | cytosol | 3.1.2.6 | HMPREF1038_RS07975 | -
Lactoylglutathione Lyase | Reduced glutathione + methylglyoxal -> (R)-S-lactoylglutathionate(1-) | cytosol | 4.4.1.5 | HMPREF1038_RS04835 | -

Genes: HMPREF1038_RS09925, HMPREF1038_RS02325, HMPREF1038_RS02320, HMPREF1038_RS10010, HMPREF1038_RS01680, HMPREF1038_RS08945, HMPREF1038_RS05050, HMPREF1038_RS11635, HMPREF1038_RS07975, HMPREF1038_RS10650, HMPREF1038_RS04835, HMPREF1038_RS06025, HMPREF1038_RS01510, HMPREF1038_RS02475, HMPREF1038_RS01480, HMPREF1038_RS09600, HMPREF1038_RS05485, HMPREF1038_RS05325, HMPREF1038_RS03665